Arginine and proline metabolism in Escherichia coli P0299483 3
Subsystem of AGORA2 Escherichia coli P0299483 3, a genome-scale metabolic model of Escherichia coli P0299483 3, version 2.01. It holds 35 reactions and 30 genes.

1. 5-deoxyadenosine nuclosidase
   5-Deoxyadenosine + Water → 5-deoxyribose + Adenine  (cytosol)

2. Trans-aconitate methyltransferase, EC 2.1.1.144
   trans-Aconitate + S-Adenosyl-L-methionine → E-3-carboxy-2-pentenedioate 6-methyl ester + S-Adenosyl-L-homocysteine  (cytosol)
   Genes: ECP02994833_RS14615
   MetaNetX MNXR441

3. acetylornithine transaminase, EC 2.6.1.11
   N(2)-acetyl-L-ornithine + 2-Oxoglutarate ⇌ 2-acetamido-5-oxopentanoate + L-glutamate  (cytosol)
   Genes: 1125650.3.4460_7.peg
   MetaNetX MNXR30610

4. glutamate 5-kinase, EC 2.7.2.11
   ATP + L-glutamate → ADP + L-Glutamate 5-phosphate  (cytosol)
   Genes: 1125650.3.539.peg
   MetaNetX MNXR32778

5. Glutamate-5-semialdehyde dehydrogenase, reversible, EC 1.2.1.41
   L-Glutamate 5-phosphate + proton + Nicotinamide adenine dinucleotide phosphate - reduced ⇌ L-Glutamate 5-semialdehyde + Nicotinamide adenine dinucleotide phosphate + hydrogenphosphate  (cytosol)
   Genes: 1125650.3.540.peg
   MetaNetX MNXR2454

6. ornithine transacetylase, EC 2.3.1.35
   N(2)-acetyl-L-ornithine + L-glutamate ⇌ N-acetyl-L-glutamate(2-) + Ornithine  (cytosol)
   Genes: 1125650.3.4459_17.peg
   MetaNetX MNXR32051

7. acetylglutamate kinase, EC 2.7.2.8
   N-acetyl-L-glutamate(2-) + ATP → N-acetyl-L-gamma-glutamyl phosphate(3-) + ADP  (cytosol)
   Genes: ECP02994833_RS02380
   MetaNetX MNXR382

8. Adenosylmethionine Decarboxylase, EC 4.1.1.50
   S-Adenosyl-L-methionine + proton → S-Adenosylmethioninamine + Carbon dioxide  (cytosol)
   Genes: ECP02994833_RS21510
   Rhea 15984; KEGG R00178; MetaNetX MNXR95455

9. allophanate hydrolase, EC 3.5.1.54
   Allophanate + Water + 3 proton → 2 Carbon dioxide + 2 Ammonium  (cytosol)
   Genes: ECP02994833_RS18650 and ECP02994833_RS18655
   MetaNetX MNXR81667

10. amidase, EC 3.5.1.4
   4-Guanidinobutanamide + Water → 4-Guanidinobutanoate + Ammonium  (cytosol)
   Genes: ECP02994833_RS20855
   MetaNetX MNXR81677

11. amidase, EC 3.5.1.4
   Water + 2-Phenylacetamide → Ammonium + phenylacetate  (cytosol)
   Genes: ECP02994833_RS20855
   MetaNetX MNXR81678

12. amidase, EC 3.5.1.4
   Acetamide + Water → Acetate + Ammonium  (cytosol)
   Genes: ECP02994833_RS20855
   MetaNetX MNXR81680

13. amidase, EC 3.5.1.4
   Acrylamide + Water → acrylate + Ammonium  (cytosol)
   Genes: ECP02994833_RS20855
   MetaNetX MNXR81681

14. arginine decarboxylase, EC 4.1.1.19
   L-arginine + proton → agmatinium(2+) + Carbon dioxide  (cytosol)
   Genes: ECP02994833_RS01805 or ECP02994833_RS07415 or ECP02994833_RS01085
   MetaNetX MNXR778

15. agmatinase, EC 3.5.3.11
   agmatinium(2+) + Water → Putrescine + Urea  (cytosol)
   Genes: ECP02994833_RS07425
   MetaNetX MNXR558

16. Putrescine Transaminase, EC 2.6.1.29
   2-Oxoglutarate + Putrescine → 4-Aminobutanal + L-glutamate  (cytosol)
   Genes: ECP02994833_RS06675
   MetaNetX MNXR32288

17. Arginine succinyltransferase, EC 2.3.1.109
   L-arginine + Succinyl-CoA → Coenzyme A + proton + N2-Succinyl-L-arginine  (cytosol)
   Genes: ECP02994833_RS13655
   MetaNetX MNXR879

18. Succinylarginine dihydrolase, EC 2.6.1.69
   2 Water + 2 proton + N2-Succinyl-L-arginine → Carbon dioxide + 2 Ammonium + N2-Succinyl-L-ornithine  (cytosol)
   Genes: ECP02994833_RS13665
   MetaNetX MNXR84149

19. Succinylornithine transaminase, EC 2.6.1.81
   2-Oxoglutarate + N2-Succinyl-L-ornithine → L-glutamate + N2-Succinyl-L-glutamate 5-semialdehyde  (cytosol)
   Genes: ECP02994833_RS13650
   MetaNetX MNXR32423

20. Succinylglutamic semialdehyde dehydrogenase, EC 1.2.1.71
   Water + Nicotinamide adenine dinucleotide + N2-Succinyl-L-glutamate 5-semialdehyde → 2 proton + Nicotinamide adenine dinucleotide - reduced + N2-Succinyl-L-glutamate  (cytosol)
   Genes: ECP02994833_RS13660
   MetaNetX MNXR4831

21. Succinylglutamate desuccinylase, EC 3.5.1.96
   Water + N2-Succinyl-L-glutamate → L-glutamate + Succinate  (cytosol)
   Genes: ECP02994833_RS13670
   MetaNetX MNXR32394

22. Carbamate kinase
   ATP + Carbon dioxide + Ammonium → ADP + Carbamoyl phosphate + 2 proton  (cytosol)
   Genes: ECP02994833_RS20485 or ECP02994833_RS19475

23. L-Erythro-4-Hydroxyglutamate:2-Oxoglutarate Aminotransferase, EC 2.6.1.1
   2-Oxoglutarate + erythro-4-hydroxy-L-glutamate(1-) → 4-hydroxy-2-oxoglutarate(2-) + L-glutamate  (cytosol)
   Genes: ECP02994833_RS17295
   MetaNetX MNXR33771

24. 2-dehydro-3-deoxy-phosphogluconate aldolase, EC 4.1.2.14
   4-hydroxy-2-oxoglutarate(2-) ⇌ glyoxylate + Pyruvate  (cytosol)
   Genes: ECP02994833_RS13140 and ECP02994833_RS13140
   MetaNetX MNXR1487

25. gamma-glutamyl-gamma aminobutyric acid dehydrogenase, EC 1.2.1.-
   gamma-glutamyl-gamma-butyraldehyde + Water + Nicotinamide adenine dinucleotide phosphate ⇌ gamma-glutamyl-gamma aminobutyric acid + 2 proton + Nicotinamide adenine dinucleotide phosphate - reduced  (cytosol)
   Genes: ECP02994833_RS15590
   MetaNetX MNXR2598

26. Gamma-glutamyl-gamma aminobutyric acid dehydrogenase, NAD, EC 1.2.1.-
   gamma-glutamyl-gamma-butyraldehyde + Water + Nicotinamide adenine dinucleotide ⇌ gamma-glutamyl-gamma aminobutyric acid + 2 proton + Nicotinamide adenine dinucleotide - reduced  (cytosol)
   Genes: ECP02994833_RS15590
   MetaNetX MNXR85589

27. methylthioadenosine nucleosidase, EC 3.2.2.16
   5-Methylthioadenosine + Water → 5-Methylthio-D-ribose + Adenine  (cytosol)
   Genes: ECP02994833_RS21250 and ECP02994833_RS21250
   MetaNetX MNXR3638

28. L-ProlineNADP+ 5-oxidoreductase, EC 1.5.1.2
   Nicotinamide adenine dinucleotide phosphate + L-proline ⇌ 1-Pyrroline-5-carboxylate + 2 proton + Nicotinamide adenine dinucleotide phosphate - reduced  (cytosol)
   Genes: ECP02994833_RS20155
   MetaNetX MNXR7299

29. L-ProlineNAD+ 5-Oxidoreductase, EC 1.5.1.2, 1.5.99.8
   Nicotinamide adenine dinucleotide + L-proline → 1-Pyrroline-5-carboxylate + 2 proton + Nicotinamide adenine dinucleotide - reduced  (cytosol)
   Genes: ECP02994833_RS20155
   Rhea 14108; KEGG R01248; MetaNetX MNXR102303

30. Proline Dehydrogenase, EC 1.5.-.-, 1.5.99.8
   Flavin adenine dinucleotide oxidized + L-proline → 1-Pyrroline-5-carboxylate + Flavin adenine dinucleotide reduced + proton  (cytosol)
   Genes: ECP02994833_RS16880
   KEGG R10507; MetaNetX MNXR103187

31. Proline dehydrogenase (trans-4-Hydroxy-L-proline), EC 1.5.99.8
   trans-4-hydroxy-L-proline + Flavin adenine dinucleotide oxidized ⇌ L-1-Pyrroline-3-hydroxy-5-carboxylate + Flavin adenine dinucleotide reduced + proton  (cytosol)
   Genes: ECP02994833_RS16880
   MetaNetX MNXR85051

32. Glutathionylspermidine amidase, EC 3.5.1.78
   Glutathionylspermidine + Water → Reduced glutathione + Spermidine  (cytosol)
   Genes: ECP02994833_RS07095
   MetaNetX MNXR2822

33. Glutathionylspermidine synthetase, EC 6.3.1.8
   ATP + Reduced glutathione + Spermidine → ADP + Glutathionylspermidine + proton + hydrogenphosphate  (cytosol)
   Genes: ECP02994833_RS07095
   MetaNetX MNXR2823

34. Spermidine acetyltransferase, EC 2.3.1.57
   Acetyl-CoA + Spermidine → N(1)-acetylspermidinium(2+) + Coenzyme A + proton  (cytosol)
   Genes: ECP02994833_RS14445
   MetaNetX MNXR104491

35. Spermidine acetyltransferase (N8), EC 2.3.1.57, 2.6.1.29
   Acetyl-CoA + Spermidine → Coenzyme A + proton + N(8)-acetylspermidinium(2+)  (cytosol)
   Genes: ECP02994833_RS14445
   MetaNetX MNXR104492